One subsystem of RA7 (SystemsBioinformatics/pub-data), a genome-scale metabolic model of Pseudomonas putida KT2440: 6 reactions and 7 genes.

1. diacylglycerol kinase, EC 2.7.1.107
   ATP + 1,2-Diacyl-sn-glycerol => ADP + 1-acyl-2-hexadecenoyl-sn-glycero-3-phosphate + H+  (system)
   Genes: PP_1636 or PP_2973

2. phosphatidate cytidylyltransferase;CDP-diacylglycerol synthase;CTP:phosphatidate cytidyltransferase, EC 2.7.7.41
   CTP + 1-acyl-2-hexadecenoyl-sn-glycero-3-phosphate + H+ => CDP-DAG + diphosphate  (system)
   Genes: PP_1596

3. phosphatidylglycerophosphate synthase;phosphatidylglycerolphosphate synthase;CDP-diacylglycerol--glycerol-3-phosphate 3-phosphatidyltransferase;CDP-diacylglycerol glycerol-3-phosphate 3-phosphatidyltransferase, EC 2.7.8.5
   CDP-DAG + sn-glycerol 3-phosphate => CMP + 1-(3-sn-phosphatidyl)-sn-glycerol 3-phosphate + H+  (system)
   Genes: PP_4097

4. phosphatidylglycerolphosphate phosphatase;phosphatidylglycerophosphatase, EC 3.1.3.27
   1-(3-sn-phosphatidyl)-sn-glycerol 3-phosphate + H2O => L-1-PHOSPHATIDYL-GLYCEROL + phosphate  (system)
   Genes: PP_0520

5. undecaprenyl phosphate-N-acetyl-alpha-D-glucosamine transferase
   di-trans,octa-cis-undecaprenyl phosphate + UDP-N-acetyl-alpha-D-glucosamine => N-acetyl-alpha-D-glucosaminyl-phospho-ditrans,octacis-undecaprenol + UDP  (system)
   Genes: PP_0034

6. UDP-glucose pyrophosphorylase;UTP-glucose-1-phosphate uridylyltransferase;UTP:glucose-1-phosphate uridylyltransferase;UDP-galactose/glucose pyrophosphorylase;UDP-D-glucose pyrophosphorylase;UTP--glucose-1-phosphate uridylyltransferase;UTPmdashglucose-1-phosphate uridylyltransferase, EC 2.7.7.64, 2.7.7.9
   alpha-D-glucopyranose 1-phosphate + H+ + UTP <=> UDP-alpha-D-glucose + diphosphate  (system)
   Genes: PP_3821
   Evidence: PMID 16829585

Genes: PP_1636, PP_2973, PP_0034, PP_3821, PP_1596, PP_0520, PP_4097

Subsystem: type I lipoteichoic acid biosynthesis (S. aureus)